One subsystem of Gut microbiome atlas model msp_0681, a genome-scale metabolic model of Prevotella sp. CAG:617 (metagenomic species pangenome msp_0681): 4 reactions.
The model file names no subsystems; reactions are grouped by the subsystem or pathway that their identifiers have in BiGG, VMH, KEGG or MetaCyc, so a group may be only a fragment of its pathway.

- Octanoyl-ACP + Apoprotein => H+ + ACP + Protein N6-(octanoyl)lysine in the cytosol. octanoyl-[acp]:protein N6-octanoyltransferase (EC 2.3.1.181), no gene assigned.
- 2 S-Adenosyl-L-methionine + 2 S + Protein N6-(octanoyl)lysine => 2 L-Methionine + 2 5'-Deoxyadenosine + Protein N6-(lipoyl)lysine in the cytosol. protein N6-(octanoyl)lysine:sulfur sulfurtransferase (EC 2.8.1.8), no gene assigned.
- ATP + H+ + Lipoate <=> PPi + Lipoyl-AMP in the cytosol. ATP:lipoate adenylyltransferase (EC 2.7.7.63), no gene assigned.
- Lipoyl-AMP + Apoprotein => AMP + H+ + Protein N6-(lipoyl)lysine in the cytosol. rxn07585 (EC 2.7.7.63), no gene assigned.

Subsystem: Lipoic acid metabolism